Butanoate metabolism in Salmonella enterica subsp enterica serovar Enteritidis str 543463 40 18
Subsystem of AGORA2 Salmonella enterica subsp enterica serovar Enteritidis str 543463 40 18, a genome-scale metabolic model of Salmonella enterica subsp enterica serovar Enteritidis str 543463 40 18, version 2.01. It holds 10 reactions and 9 genes.

reaction | equation | compartment | EC | gene rule | PMID
(S)-3-Hydroxybutanoyl-coa[c] 3-epimerase | (S)-3-hydroxybutanoyl-CoA(4-) <-> (R)-3-hydroxybutanoyl-CoA(4-) | cytosol | 5.1.2.3 | SEEE4018_RS29310 | -
(R)-3-Hydroxybutanoate:NAD+ oxidoreductase | (R)-3-hydroxybutyrate + NAD+ <-> Acetoacetate + H+ + NADH | cytosol | 1.1.1.30 | SEEE4018_RS35405 | -
Acetyl-CoA:acetoacetyl-CoA transferase, reversible | Acetoacetyl-CoA + Acetate <-> Acetoacetate + Acetyl-CoA | cytosol | 2.8.3.8 | SEEE4018_RS41660 and SEEE4018_RS41660 | -
acetyl-CoA: 4-hydroxybutanoate CoA transferase | 4-Hydroxybutanoate + Acetyl-CoA <-> 4-Hydroxybutyryl-CoA + Acetate | cytosol | 2.8.3.- | SEEE4018_RS36415 | -
Acetyl-CoA:butyrate-CoA transferase, reversible | Acetate + Butanoyl-CoA <-> Acetyl-CoA + Butyrate | cytosol | 2.8.3.8 | SEEE4018_RS41660 and SEEE4018_RS41660 | -
glutaryl-CoA dehydrogenase | FAD + glutaryl-CoA(5-) + H+ -> crotonoyl-CoA(4-) + CO2 + FADH2 | cytosol | 1.3.8.6 | - | -
acyl-CoA dehydrogenase (butanoyl-CoA) | crotonoyl-CoA(4-) + H+ + NADH <-> Butanoyl-CoA + NAD+ | cytosol | 1.3.8.1 | SEEE4018_RS44575 | -
Hydroxymethylglutaryl-CoA lyase | Hydroxymethylglutaryl-CoA -> Acetoacetate + Acetyl-CoA | cytosol | 4.1.3.4 | SEEE4018_RS36425 | -
succinate-semialdehyde dehydrogenase (NAD), reversible | H2O + NAD+ + Succinic semialdehyde <-> 2 H+ + NADH + Succinate | cytosol | 1.2.1.16, 1.2.1.24 | SEEE4018_RS38420 or SEEE4018_RS27925 | -
succinate-semialdehyde dehydrogenase (NADP), reversible | H2O + NADP+ + Succinic semialdehyde <-> 2 H+ + NADPH + Succinate | cytosol | 1.2.1.16 | SEEE4018_RS37790 | -

Genes: SEEE4018_RS29310, SEEE4018_RS41660, SEEE4018_RS36415, SEEE4018_RS44575, SEEE4018_RS35405, SEEE4018_RS36425, SEEE4018_RS38420, SEEE4018_RS27925, SEEE4018_RS37790